AGORA2 Streptococcus oralis SK304: Aminosugar metabolism
Organism: Streptococcus oralis SK304
20 reactions and 30 genes.

1. Hexosaminidase, EC 3.2.1.52
   N,N-diacetylchitobiose + H2O <-> 2 N-acetyl-D-glucosamine  (cytosol)
   Genes: HMPREF1125_RS05545
   MetaNetX MNXR5635

2. N-Acetylglucosamine Kinase, EC 2.7.1.59
   N-acetyl-D-glucosamine + ATP -> N-acetyl-D-glucosamine 6-phosphate(2-) + ADP + H+  (cytosol)
   Rhea 17420; KEGG R01201; MetaNetX MNXR95249

3. Phosphoacetylglucosamine Mutase, EC 5.4.2.3
   N-acetyl-D-glucosamine 6-phosphate(2-) <-> N-Acetyl-D-glucosamine 1-phosphate  (cytosol)
   Genes: HMPREF1125_RS09985 or WP_025172360.1 or WP_000033120.1
   MetaNetX MNXR95250

4. UDP-N-Acetylglucosamine Diphosphorylase, EC 2.7.7.23
   N-Acetyl-D-glucosamine 1-phosphate + H+ + UTP -> Diphosphate + UDP-N-acetyl-alpha-D-glucosamine(2-)  (cytosol)
   Genes: 1161421.3.1427_5_4.peg
   MetaNetX MNXR105033

5. UDP-N-acetylglucosamine 2-epimerase, EC 5.1.3.14
   UDP-N-acetyl-alpha-D-glucosamine(2-) <-> UDP-N-acetyl-D-mannosamine  (cytosol)
   Genes: WP_000734412.1 or HMPREF1125_RS10980
   MetaNetX MNXR55976

6. beta-1,4-N-acetylmannosaminyltransferase, EC 2.4.1.187
   UDP-N-acetyl-D-mannosamine + Undecaprenyl diphospho N-acetyl-glucosamine <-> N-Acetyl-beta-D-mannosaminyl-1,4-N-acetyl-D- glucosaminyldiphosphoundecaprenol + H+ + UDP  (cytosol)
   MetaNetX MNXR71097

7. UDP-N-acetyl-D-glucosamine 2-epimerase (Hydrolysis), EC 3.2.1.183, 5.1.3.14, 5.1.3.7
   H2O + UDP-N-acetyl-alpha-D-glucosamine(2-) <-> N-acetyl-D-mannosamine + H+ + UDP  (cytosol)
   Genes: HMPREF1125_RS10980 or WP_000734412.1
   KEGG R00414; MetaNetX MNXR105025

8. N-acetylneuraminate synthase, EC 2.5.1.56, 4.1.3.19
   N-acetyl-D-mannosamine + H2O + Phosphoenolpyruvate -> N-acetylneuraminate + phosphate  (cytosol)
   Genes: WP_000003926.1
   MetaNetX MNXR26433

9. N-Acetylneuraminate lyase, EC 4.1.3.3
   N-acetylneuraminate -> N-acetyl-D-mannosamine + Pyruvate  (cytosol)
   Genes: (HMPREF1125_RS02745 or WP_001281490.1) or (HMPREF1125_RS02745 or WP_001281490.1)
   Rhea 23299; KEGG R01811; MetaNetX MNXR95296

10. N-Acetyl-D-Mannosamine Kinase, EC 2.7.1.60
   N-acetyl-D-mannosamine + ATP -> N-acetyl-D-mannosamine 6-phosphate(2-) + ADP + H+  (cytosol)
   Genes: HMPREF1125_RS02740 or HMPREF1125_RS11005
   Rhea 25256; KEGG R02705; MetaNetX MNXR95805

11. N-Acetylneuraminate 9-Phosphate Pyruvate-Lyase (Pyruvate-Phosphorylating), EC 2.5.1.57
   N-acetyl-D-mannosamine 6-phosphate(2-) + H2O + Phosphoenolpyruvate -> N-Acetylneuraminate 9-phosphate + phosphate  (cytosol)
   Genes: WP_000003926.1
   MetaNetX MNXR95288

12. N-acetylmannosamine 6-phosphate epimerase, EC 5.1.3.9
   N-acetyl-D-mannosamine 6-phosphate(2-) <-> N-acetyl-D-glucosamine 6-phosphate(2-)  (cytosol)
   Genes: WP_001135660.1 or HMPREF1125_RS02775
   MetaNetX MNXR81674

13. N-Acetylglucosamine-6-Phosphate Deacetylase, EC 3.5.1.25
   N-acetyl-D-glucosamine 6-phosphate(2-) + H2O -> Acetate + D-Glucosamine 6-phosphate  (cytosol)
   Genes: WP_001134447.1 or HMPREF1125_RS10655
   Rhea 22939; KEGG R02059; MetaNetX MNXR95528

14. Glucosamine-6-Phosphate Deaminase, EC 3.5.99.6
   D-Glucosamine 6-phosphate + H2O -> D-Fructose 6-phosphate + Ammonium  (cytosol)
   Genes: WP_000864599.1 or HMPREF1125_RS07585
   Rhea 12175; KEGG R00765; MetaNetX MNXR99905

15. Glutamine-Fructose-6-Phosphate Transaminase, EC 2.6.1.16
   D-Fructose 6-phosphate + L-glutamine -> D-Glucosamine 6-phosphate + L-glutamate  (cytosol)
   Genes: 1161421.3.1879.peg
   MetaNetX MNXR100107

16. CMP Sialic Acid Synthase, EC 2.7.7.43
   N-acetylneuraminate + CTP -> CMP-N-acetyl-beta-neuraminate(2-) + Diphosphate  (cytosol)
   Genes: HMPREF1125_RS07295
   MetaNetX MNXR68555

17. UDP-N-Acetylglucosamine 4-Epimerase, EC 5.1.3.7
   UDP-N-acetyl-alpha-D-glucosamine(2-) <-> UDP-N-acetyl-D-galactosamine(2-)  (cytosol)
   Genes: HMPREF1125_RS06965 or WP_000996576.1 or HMPREF1125_RS08045 or WP_001156520.1
   MetaNetX MNXR55978

18. UDP-N-acetylglucosamine 1-carboxyvinyltransferase (EC 2.5.1.7)
   Phosphoenolpyruvate + UDP-N-acetyl-alpha-D-glucosamine(2-) <-> phosphate + UDP-N-acetyl-3-O-(1-carboxyvinyl)-D-glucosamine  (cytosol)
   Genes: HMPREF1125_RS12245 or WP_000411909.1 or HMPREF1125_RS09770 or WP_001227077.1
   MetaNetX MNXR55980

19. UDPglucosamine 4-epimerase
   UDP-glucosamine <-> UDP-galactosamine  (cytosol)
   Genes: WP_000996576.1 or HMPREF1125_RS06965 or WP_001156520.1 or HMPREF1125_RS08045

20. UDPgalactopyranose mutase, EC 5.4.99.9
   UDP-D-galactose(2-) -> UDP-D-galacto-1,4-furanose  (cytosol)
   Genes: HMPREF1125_RS04665 or WP_000272523.1
   MetaNetX MNXR55999

Genes: HMPREF1125_RS09985, WP_025172360.1, WP_000033120.1, WP_000003926.1, HMPREF1125_RS02745, WP_001281490.1, WP_001134447.1, HMPREF1125_RS10655, HMPREF1125_RS05545, WP_001135660.1, HMPREF1125_RS02775, HMPREF1125_RS02740, HMPREF1125_RS11005, HMPREF1125_RS07295, WP_000996576.1, HMPREF1125_RS06965, WP_001156520.1, HMPREF1125_RS08045, WP_000864599.1, HMPREF1125_RS07585, 1161421.3.1879.peg, WP_000734412.1, HMPREF1125_RS10980, HMPREF1125_RS12245, WP_000411909.1, HMPREF1125_RS09770, WP_001227077.1, 1161421.3.1427_5_4.peg, HMPREF1125_RS04665, WP_000272523.1